A KEGG organism pathway
Organism: Alteromonas sp. 76-1 (Prokaryotes > Bacteria > other Gammaproteobacteria > Alteromonas)
The steps and any description are KEGG's general ones. This genome's genes are matched to them by orthology.
Only part of this genome's gene assignments is listed here.

Reactions:
  Benzamide => Benzoate. Benzamide + H2O <=> Benzoate + Ammonia (R05590, EC 3.5.1.4). Catalysed by amidase: ALT761_01521.

This pathway is Aminobenzoate degradation - Alteromonas sp. 76-1.
KEGG pathway alte00627
Class: Metabolism > Xenobiotics biodegradation and metabolism
